One subsystem of Phycisphaera-mikurensis (paromita98/RECONSTRUCTION-OF-GENOME-SCALE-METABOLIC-MODEL), a genome-scale metabolic model of Phycisphaera mikurensis: 25 reactions and 2 genes.

- H2O + NAD → 2 H+ + AMP + Nicotinamide ribonucleotide in the cytosol. NAD+ phosphohydrolase (EC 3.6.1.23, 3.6.1.9, 3.6.1.19), no gene assigned. KEGG R00103; MetaNetX MNXR101861.
- ATP + Nicotinamide ribonucleotide ⇌ NAD + PPi in the cytosol. ATP:nicotinamide-nucleotide adenylyltransferase (EC 2.7.7.18), no gene assigned. KEGG R00137; MetaNetX MNXR95841.
- H2O + Nicotinamide ribonucleotide → Phosphate + N-Ribosylnicotinamide in the cytosol. Nicotinamide ribonucleotide phosphohydrolase (EC 3.1.3.5), no gene assigned. KEGG R02323; MetaNetX MNXR101970.
- H2O + AMP → Phosphate + Adenosine in the cytosol. Adenosine 5'-monophosphate phosphohydrolase (EC 3.1.3.5), no gene assigned. KEGG R00183; MetaNetX MNXR102037.
- H2O + CMP → Phosphate + Cytidine in the cytosol. Cytidine-5'-monophosphate phosphohydrolase (EC 3.1.3.5), no gene assigned. KEGG R00511; MetaNetX MNXR102034.
- H2O + UMP → Phosphate + Uridine in the cytosol. Uridine 5'-monophosphate phosphohydrolase (EC 3.1.3.5), no gene assigned. KEGG R00963; MetaNetX MNXR102032.
- H2O + Uridine ⇌ Uracil + D-Ribose in the cytosol. Uridine ribohydrolase (EC 3.2.2.3), encoded by NC_017080_1_1451310_1453016. KEGG R01080; MetaNetX MNXR105161.
- H2O + Uridine ⇌ Uracil + beta-D-Ribofuranose in the cytosol. Uridine ribohydrolase (EC 3.2.2.3), encoded by NC_017080_1_1451310_1453016.
- H2O + IMP → Phosphate + Inosine in the cytosol. Inosine 5'-monophosphate phosphohydrolase (EC 3.1.3.5), no gene assigned. KEGG R01126; MetaNetX MNXR102030.
- H2O + GMP → Phosphate + Guanosine in the cytosol. Guanosine 5'-monophosphate phosphohydrolase (EC 3.1.3.5), no gene assigned. KEGG R01227; MetaNetX MNXR100381.
- H2O + dTMP → Phosphate + Thymidine in the cytosol. Thymidylate 5'-phosphohydrolase (EC 3.1.3.5), no gene assigned. KEGG R01569; MetaNetX MNXR102035.
- H2O + dCMP → Phosphate + Deoxycytidine in the cytosol. 2'-Deoxycytidine 5'-monophosphate phosphohydrolase (EC 3.1.3.5), no gene assigned. KEGG R01664; MetaNetX MNXR102033.
- PRPP + Niacin → PPi + Nicotinate ribonucleotide in the cytosol. Nicotinate D-ribonucleotide:diphosphate phosphoribosyltransferase (EC 6.3.4.21, 2.4.2.11), encoded by NC_017080_1_3608516_3609610.
- ATP + Nicotinate ribonucleotide ⇌ PPi + Deamido-NAD in the cytosol. ATP:nicotinamide-nucleotide adenylyltransferase (EC 2.7.7.18), no gene assigned. KEGG R03005; MetaNetX MNXR101978.
- NH3 + ATP + Deamido-NAD → 2 H+ + NAD + AMP + PPi in the cytosol. deamido-NAD+:ammonia ligase (AMP-forming) (EC 6.3.5.1), no gene assigned. KEGG R00189; MetaNetX MNXR101897.
- H2O + ATP + L-Glutamine + Deamido-NAD → 2 H+ + NAD + L-Glutamate + AMP + PPi in the cytosol. Deamido-NAD+:L-glutamine amido-ligase (AMP-forming) (EC 6.3.5.1), no gene assigned. KEGG R00257; MetaNetX MNXR97678.
- H2O + Deamido-NAD → 2 H+ + AMP + Nicotinate ribonucleotide in the cytosol. Deamino-NAD+ nucleotidohydrolase (EC 3.6.1.23, 3.6.1.9, 3.6.1.19), no gene assigned. KEGG R03004; MetaNetX MNXR97624.
- H2O + Nicotinate ribonucleotide → Phosphate + Nicotinate D-ribonucleoside in the cytosol. Nicotinate D-ribonucleotide phosphohydrolase (EC 3.1.3.5), no gene assigned. KEGG R03346; MetaNetX MNXR102027.
- H2O + dGMP → Phosphate + Deoxyguanosine in the cytosol. 2'-Deoxyguanosine 5'-monophosphate phosphohydrolase (EC 3.1.3.5), no gene assigned. KEGG R01968; MetaNetX MNXR102038.
- H2O + dAMP → Phosphate + Deoxyadenosine in the cytosol. 2'-Deoxyadenosine 5'-monophosphate phosphohydrolase (EC 3.1.3.5), no gene assigned. KEGG R02088; MetaNetX MNXR102036.
- H2O + dUMP → Phosphate + Deoxyuridine in the cytosol. 2'-Deoxyuridine 5'-monophosphate phosphohydrolase (EC 3.1.3.5), no gene assigned. KEGG R02102; MetaNetX MNXR102028.
- H2O + XMP → Phosphate + Xanthosine in the cytosol. Xanthosine 5'-phosphate phosphohydrolase (EC 3.1.3.5), no gene assigned. KEGG R02719; MetaNetX MNXR102029.
- H2O + 5'-Ribonucleotide → H+ + Phosphate + Ribonucleoside in the cytosol. 5'-ribonucleotide phosphohydrolase (EC 3.1.3.5), no gene assigned. KEGG R07297; MetaNetX MNXR110972.
- H2O + ATP + PRPP + Niacin → H+ + ADP + Phosphate + PPi + Nicotinate ribonucleotide in the cytosol. nicotinic acid mononucleotide pyrophosphorylase (EC 6.3.4.21, 2.4.2.11), encoded by NC_017080_1_3608516_3609610. KEGG R01724; MetaNetX MNXR101909.
- H2O + dIMP → Phosphate + Deoxyinosine in the cytosol. 5'-nucleotidase (dIMP) (EC 3.1.3.5), no gene assigned.

Subsystem: pyridine nucleotide cycling (plants)